Terpenoid backbone biosynthesis in Leyella stercorea DSM 18206
Subsystem of Prevotella_stercorea_DSM_18206 (opencobra/cobratoolbox), a genome-scale metabolic model of Leyella stercorea DSM 18206. It holds 16 reactions and 11 genes.

1. 1-deoxy-D-xylulose 5-phosphate synthase (DXPS), EC 2.2.1.7
   proton + pyruvate + Glyceraldehyde 3-phosphate => carbon dioxide + 1-deoxy-D-xylulose 5-phosphate  (cytosol)
   Genes: g.23116.CDS.400 or g.23116.CDS.2347

2. 1-deoxy-D-xylulose reductoisomerase, reversible (DXPRIr)
   proton + Nicotinamide adenine dinucleotide phosphate - reduced + 1-deoxy-D-xylulose 5-phosphate <=> Nicotinamide adenine dinucleotide phosphate + 2-C-methyl-D-erythritol 4-phosphate  (cytosol)
   Genes: g.23116.CDS.1980

3. 2-C-methyl-D-erythritol 4-phosphate cytidylyltransferase (MEPCT), EC 2.7.7.60
   proton + CTP + 2-C-methyl-D-erythritol 4-phosphate => Diphosphate + 4-(cytidine 5-diphospho)-2-C-methyl-D-erythritol  (cytosol)
   Genes: g.23116.CDS.1756

4. 4-(cytidine 5-diphospho)-2-C-methyl-D-erythritol kinase (CDPMEK), EC 2.7.1.148
   ATP + 4-(cytidine 5-diphospho)-2-C-methyl-D-erythritol => proton + ADP + 2-phospho-4-(cytidine 5-diphospho)-2-C-methyl-D-erythritol  (cytosol)
   Genes: g.23116.CDS.2361

5. 2-C-methyl-D-erythritol 2,4-cyclodiphosphate synthase (MECDPS), EC 4.6.1.12
   2-phospho-4-(cytidine 5-diphospho)-2-C-methyl-D-erythritol => CMP + 2-C-methyl-D-erythritol 2,4-cyclodiphosphate  (cytosol)
   Genes: g.23116.CDS.2414

6. 2C-methyl-D-erythritol 2,4 cyclodiphosphate dehydratase (MECDPDH2)
   Nicotinamide adenine dinucleotide - reduced + 2-C-methyl-D-erythritol 2,4-cyclodiphosphate => Water + 1-hydroxy-2-methyl-2-(E)-butenyl 4-diphosphate + Nicotinamide adenine dinucleotide  (cytosol)
   Genes: g.23116.CDS.821

7. 1-hydroxy-2-methyl-2-(E)-butenyl 4-diphosphate reductase (dmpp) (DMPPS), EC 1.17.1.2
   proton + 1-hydroxy-2-methyl-2-(E)-butenyl 4-diphosphate + Nicotinamide adenine dinucleotide - reduced => Water + Dimethylallyl diphosphate + Nicotinamide adenine dinucleotide  (cytosol)
   Genes: g.23116.CDS.377

8. 4-hydroxy-3-methylbut-2-enyl diphosphate reductase (NADP), reversible (DMPPS2r)
   proton + Nicotinamide adenine dinucleotide phosphate - reduced + 1-hydroxy-2-methyl-2-(E)-butenyl 4-diphosphate <=> Water + Nicotinamide adenine dinucleotide phosphate + Dimethylallyl diphosphate  (cytosol)
   Genes: g.23116.CDS.377

9. 1-hydroxy-2-methyl-2-(E)-butenyl 4-diphosphate reductase (ipdp) (IPDPS), EC 1.17.1.2
   proton + 1-hydroxy-2-methyl-2-(E)-butenyl 4-diphosphate + Nicotinamide adenine dinucleotide - reduced => Water + Isopentenyl diphosphate + Nicotinamide adenine dinucleotide  (cytosol)
   Genes: g.23116.CDS.377

10. geranylgeranyltranstransferase (GGTT), EC 2.5.1.81
   Isopentenyl diphosphate + 2-trans,6-trans,10-trans-geranylgeranyl diphosphate(3-) => Diphosphate + all-trans-Pentaprenyl diphosphate  (cytosol)
   Genes: g.23116.CDS.727 or g.23116.CDS.367

11. trans-pentaprenyltranstransferase (PPTT), EC 2.5.1.-
   Isopentenyl diphosphate + all-trans-Pentaprenyl diphosphate => Diphosphate + all-trans-Hexaprenyl diphosphate  (cytosol)
   Genes: g.23116.CDS.727 or g.23116.CDS.367

12. trans-hexaprenyltranstransferase (HEXTT), EC 2.5.1.-
   Isopentenyl diphosphate + all-trans-Hexaprenyl diphosphate => Diphosphate + all-trans-Heptaprenyl diphosphate  (cytosol)
   Genes: g.23116.CDS.727 or g.23116.CDS.367

13. all-trans-Heptaprenyltransferase (HETT)
   Isopentenyl diphosphate + all-trans-Heptaprenyl diphosphate => Diphosphate + all-trans-Octaprenyl diphosphate  (cytosol)
   Genes: g.23116.CDS.727 or g.23116.CDS.367

14. di-trans,poly-cis-Decaprenyl-diphosphate:isopentenyl-diphosphate (IPDPUPT)
   7 Isopentenyl diphosphate + trans,trans,cis-Geranylgeranyl diphosphate => 7 Diphosphate + Undecaprenyl diphosphate  (cytosol)
   Genes: g.23116.CDS.1568

15. prenyl transferase (PREN)
   4 Isopentenyl diphosphate + Farnesyl diphosphate => 4 Diphosphate + all-trans-Heptaprenyl diphosphate  (cytosol)

16. isopentenyl-diphosphateNAD(P)+ oxidoreductase (IPDPS2)
   proton + Nicotinamide adenine dinucleotide phosphate - reduced + 1-hydroxy-2-methyl-2-(E)-butenyl 4-diphosphate => Water + Nicotinamide adenine dinucleotide phosphate + Isopentenyl diphosphate  (cytosol)
   Genes: g.23116.CDS.377

Genes: g.23116.CDS.2361, g.23116.CDS.377, g.23116.CDS.1980, g.23116.CDS.400, g.23116.CDS.2347, g.23116.CDS.727, g.23116.CDS.367, g.23116.CDS.1568, g.23116.CDS.821, g.23116.CDS.2414, g.23116.CDS.1756